Organism: Rattus norvegicus
Category: Metabolic

Description:
A triglyceride (TG, triacylglycerol, TAG, or triacylglyceride) is an ester derived from glycerol and three fatty acids. Triglycerides are the main constituents of body fat in humans and other animals, as well as vegetable fat. They are also present in the blood to enable the bidirectional transference of adipose fat and blood glucose from the liver, and are a major component of human skin oils (Wikipedia). De novo biosynthesis of triglycerides is also known as the phosphatidic acid pathway, and it is mainly associated with the liver and adipose tissue. All membrane-localized enzymes are coloured dark green in the image. First, dihydroxyacetone phosphate (or glycerone phosphate) from glycolysis is used by the cytosolic enzyme glycerol-3-phosphate dehydrogenase [NAD(+)] to synthesize sn-glycerol 3-phosphate. Second, the mitochondrial outer membrane enzyme glycerol-3-phosphate acyltransferase esterifies an acyl-group to the sn-1 position of sn-glycerol 3-phosphate to form 1-acyl-sn-glycerol 3-phosphate (lysophosphatidic acid or LPA). The next three steps are localized to the endoplasmic reticulum membrane. The enzyme 1-acyl-sn-glycerol-3-phosphate acyltransferase converts LPA into phosphatidic acid (1,2-diacyl-sn-glycerol 3-phosphate) by esterifying an acyl-group to the sn-2 position of the glycerol backbone. Next, magnesium-dependent phosphatidate phosphatase catalyzes the conversion of phosphatidic acid into diacylglycerol. Last, the enzyme diacylglycerol O-acyltransferase synthesizes triacylglycerol from diacylglycerol and a fatty acyl-CoA.

Proteins:
Glycerol-3-phosphate dehydrogenase [NAD(+)] (Gpd1l, D3ZAP9); Glycerol-3-phosphate acyltransferase 2, mitochondrial (Gpat2, D3ZI76); 1-acylglycerol-3-phosphate O-acyltransferase 1; Lipin 2; Diacylglycerol O-acyltransferase 1 (Dgat1, Q9ERM3)

Metabolites:
Coenzyme A; DG(18:0/20:0/0:0); Dihydroxyacetone phosphate; Docosanoyl-CoA; Eicosanoyl-CoA; Glycerol 3-phosphate; Hydrogen Ion; LPA(18:0/0:0); NAD; NADH; PA(18:0/20:0); Phosphate; Stearoyl-CoA; TG(18:0/20:0/22:0); Water

Reactions and transport:
1. NADH + Dihydroxyacetone phosphate + Hydrogen Ion => NAD + Glycerol 3-phosphate; enzyme: Glycerol-3-phosphate dehydrogenase [NAD(+)], cytoplasmic (Gpd1l)
2. Stearoyl-CoA + Glycerol 3-phosphate => Coenzyme A + LPA(18:0/0:0); enzyme: Glycerol-3-phosphate acyltransferase 2, mitochondrial (Gpat2)
3. Transport: LPA(18:0/0:0) [Mitochondrial Outer Membrane] => LPA(18:0/0:0) [Endoplasmic Reticulum Membrane]
4. Eicosanoyl-CoA + LPA(18:0/0:0) => Coenzyme A + PA(18:0/20:0); enzyme: 1-acylglycerol-3-phosphate O-acyltransferase 1
5. PA(18:0/20:0) + Water => DG(18:0/20:0/0:0) + Phosphate; enzyme: Lipin 2
6. Docosanoyl-CoA + DG(18:0/20:0/0:0) => Coenzyme A + TG(18:0/20:0/22:0); enzyme: Diacylglycerol O-acyltransferase (Dgat1)

Linked pathways:
Glycolysis via Dihydroxyacetone phosphate

Pathway: De Novo Triacylglycerol Biosynthesis TG(18:0/20:0/22:0) (SMP0089971, PW090991)